Coxiella burnetii RSA 493 SEED model (ModelSEED/ProjectNotebooks): KDO2-Lipid A biosynthesis
Organism: Coxiella burnetii RSA 493
12 reactions and 11 genes.

1. (R)-3-Hydroxytetradecanoly-[acyl-carrier-protein]:UDP-N-acetyl- (rxn06729), EC 2.3.1.129
   UDP-N-acetylglucosamine + HMA → UDP-3-O-(beta-hydroxymyristoyl)-N-acetylglucosamine + ACP  (cytosol)
   Genes: peg.589

2. UDP-3-O-acetylglucosamine deacetylase (rxn03146), EC 3.5.1.-
   H2O + UDP-3-O-(beta-hydroxymyristoyl)-N-acetylglucosamine ⇌ Acetate + UDP-3-O-(beta-hydroxymyristoyl)-D-glucosamine  (cytosol)
   Genes: peg.136

3. UDP-3-O-(3-hydroxymyristoyl)glucosamine acyltransferase (rxn06723), EC 2.3.1.-
   UDP-3-O-(beta-hydroxymyristoyl)-D-glucosamine + HMA → H+ + UDP-2,3-bis(3-hydroxytetradecanoyl)glucosamine + ACP  (cytosol)
   Genes: peg.587

4. UDP-2,3-bis(3-hydroxytetradecanoyl)glucosamine diphosphatase (rxn03130), EC 3.6.1.-
   H2O + UDP-2,3-bis(3-hydroxytetradecanoyl)glucosamine → UMP + Lipid X  (cytosol)
   Genes: peg.1416

5. UDP-2,3-bis(3-hydroxytetradecanoyl)-beta-D-glucosamine:2,3-bis-(3- (rxn03159), EC 2.4.1.182
   UDP-2,3-bis(3-hydroxytetradecanoyl)glucosamine + Lipid X ⇌ UDP + Lipid A disaccharide  (cytosol)
   Genes: peg.594

6. ATP:2,3,2',3'-tetrakis(3-hydroxytetradecanoyl)-D-glucosaminyl-beta- (rxn03181), EC 2.7.1.130
   ATP + Lipid A disaccharide ⇌ ADP + Lipid IV(A)  (cytosol)
   Genes: peg.820

7. 3-deoxy-D-manno-octulosonic acid transferase (rxn03182), EC 2.-.-.-
   CMP-KDO + Lipid IV(A) ⇌ CMP + KDO-lipid IV(A)  (cytosol)
   Genes: peg.60

8. 3-deoxy-D-manno-octulosonic acid transferase (rxn03439), EC 2.-.-.-
   CMP-KDO + KDO-lipid IV(A) ⇌ CMP + kdo2-lipid iva  (cytosol)
   Genes: peg.60

9. 2-Dehydro-3-deoxy-D-octonate-8-phosphate (rxn02331), EC 2.5.1.55
   H2O + Phosphoenolpyruvate + D-Arabinose5-phosphate → Phosphate + H+ + 3-Deoxy-D-manno-octulosonate8-phosphate  (cytosol)
   Genes: peg.1601

10. 3-Deoxy-D-manno-octulosonate-8-phosphate 8-phosphohydrolase (rxn02404), EC 3.1.3.45
   H2O + 3-Deoxy-D-manno-octulosonate8-phosphate → Phosphate + H+ + KDO  (cytosol)
   Genes: peg.719

11. CTP:3-deoxy-D-manno-octulosonate cytidylyltransferase (rxn02405), EC 2.7.7.38
   CTP + KDO → PPi + CMP-KDO  (cytosol)
   Genes: peg.458

12. D-Arabinose-5-phosphate ketol-isomerase (rxn01117), EC 5.3.1.13
   D-Arabinose5-phosphate ⇌ D-Ribulose5-phosphate  (cytosol)
   Genes: peg.720

Genes: peg.1416, peg.589, peg.820, peg.1601, peg.458, peg.60, peg.719, peg.136, peg.594, peg.720, peg.587